One subsystem of KBase model GCF_000512735.1, a genome-scale metabolic model of Thermocrinis ruber: 4 reactions and 6 genes.
The model file names no subsystems; reactions are grouped by the subsystem or pathway that their identifiers have in BiGG, VMH, KEGG or MetaCyc, so a group may be only a fragment of its pathway.

- S-Adenosyl-L-methionine + S + Dethiobiotin → L-Methionine + H+ + BIOT + 5'-Deoxyadenosine in the cytosol. Biotin synthase (EC 2.8.1.6), encoded by THERU_RS06165.
- NADH + H+ + 2-C-methyl-D-erythritol2-4-cyclodiphosphate → H2O + NAD + 1-Hydroxy-2-methyl-2-butenyl 4-diphosphate in the cytosol. 2C-methyl-D-erythritol 2,4 cyclodiphosphate dehydratase, encoded by THERU_RS06825.
- ATP + L-Tyrosine + L-Cysteine + 1-deoxy-D-xylulose5-phosphate → H2O + CO2 + PPi + AMP + L-Alanine + 2 H+ + 4-Methyl-5--2-phosphoethyl-thiazole + 4-Hydroxy-benzylalcohol in the cytosol. thiazole phosphate synthesis, encoded by THERU_RS07255 and THERU_RS05350 and THERU_RS07895 and THERU_RS01060.
- S-Adenosyl-L-methionine + 2-Demethylmenaquinone 8 → S-Adenosyl-homocysteine + H+ + Menaquinone 8 in the cytosol. S-adenosylmethione:2-demethylmenaquinone methyltransferase, no gene assigned.

Subsystem: Cofactor and Prosthetic Group Biosynthesis